One subsystem of AGORA2 Acinetobacter baumannii AB 2008 15 45, a genome-scale metabolic model of Acinetobacter baumannii AB 2008 15 45, version 2.01: 25 reactions and 36 genes.

1. alcohol dehydrogenase (ethanol), EC 1.1.1.1, 1.1.1.71
   Ethanol + NAD+ <=> Acetaldehyde + H+ + NADH  (cytosol)
   Genes: B752_RS0112780 or B752_RS0120130 or B752_RS0106940 or B752_RS0118490 or B752_RS0103725 or B752_RS0112050

2. Aldehyde Dehydrogenase (Acetaldehyde, NAD), EC 1.2.1.3, 1.2.1.5
   Acetaldehyde + H2O + NAD+ => Acetate + 2 H+ + NADH  (cytosol)
   Genes: B752_RS0106500 or B752_RS0118505 or B752_RS0102530 or B752_RS0101190 or B752_RS0118075 or B752_RS0106740 or B752_RS0108165

3. Acetyl Coenzyme A Synthetase, EC 6.2.1.1
   Acetate + ATP + CoA => Acetyl-CoA + AMP + Diphosphate  (cytosol)
   Genes: B752_RS0116450

4. pyruvate dehydrogenase (dihydrolipoamide) reversible, EC 2.3.1.12
   S-Acetyldihydrolipoamide + CoA <=> Acetyl-CoA + dihydrolipoamide  (cytosol)
   Genes: B752_RS0115145 or B752_RS0110775

5. pyruvate dehydrogenase (dihydrolipoamide dehydrogenase), EC 1.8.1.4
   dihydrolipoamide + NAD+ => H+ + lipoamide + NADH  (cytosol)
   Genes: B752_RS0105445 or B752_RS0111960 or B752_RS0110770

6. Thiamin diphosphate carboxylase
   Acetaldehyde + Thiamine diphosphate <=> Hydroxy ethyl Thiamin diphosphate  (cytosol)
   Genes: B752_RS0106510

7. aldehyde dehydrogenase D glyceraldehyde NAD
   D-Glyceraldehyde + H2O + NAD+ => D-glycerate + 2 H+ + NADH  (cytosol)
   Genes: B752_RS0106500 or B752_RS0102530 or B752_RS0118505 or B752_RS0101190 or B752_RS0118075 or B752_RS0106740 or B752_RS0108165

8. Enolase, EC 4.2.1.11
   D-Glycerate 2-phosphate <=> H2O + Phosphoenolpyruvate  (cytosol)
   Genes: 1221256.3.1044_3.peg

9. Pyruvate Kinase, EC 2.7.1.40
   ADP + H+ + Phosphoenolpyruvate => ATP + Pyruvate  (cytosol)

10. L-Lactate Dehydrogenase, EC 1.1.1.27
   L-lactate + NAD+ <=> H+ + NADH + Pyruvate  (cytosol)
   Genes: B752_RS0107605

11. phosphoenolpyruvate synthase, EC 2.7.9.2
   ATP + H2O + Pyruvate => AMP + 2 H+ + Phosphoenolpyruvate + phosphate  (cytosol)
   Genes: B752_RS0110375

12. fructose-1-phosphate kinase, EC 2.7.1.56
   ATP + D-Fructose 1-phosphate => ADP + D-Fructose 1,6-bisphosphate + H+  (cytosol)
   Genes: B752_RS0100320 and unknown gene

13. Fructose-Bisphosphate Aldolase, EC 4.1.2.13
   D-Fructose 1,6-bisphosphate <=> Dihydroxyacetone phosphate + Glyceraldehyde 3-phosphate  (cytosol)
   Genes: 1221256.3.2263_5.peg

14. Triose-Phosphate Isomerase, EC 5.3.1.1
   Dihydroxyacetone phosphate <=> Glyceraldehyde 3-phosphate  (cytosol)
   Genes: 1221256.3.1732_45.peg

15. Glyceraldehyde-3-Phosphate Dehydrogenase, EC 1.2.1.12, 1.2.1.59
   Glyceraldehyde 3-phosphate + NAD+ + phosphate <=> 3-Phospho-D-glyceroyl phosphate + H+ + NADH  (cytosol)
   Genes: 1221256.3.251_13.peg or 1221256.3.904_11.peg

16. D-Glyceraldehyde-3-phosphate:NADP+ oxidoreductase(phosphorylating), EC 1.2.1.13, 1.2.1.59
   Glyceraldehyde 3-phosphate + NADP+ + phosphate <=> 3-Phospho-D-glyceroyl phosphate + H+ + NADPH  (cytosol)
   Genes: 1221256.3.1176_15.peg or 1221256.3.251_13.peg

17. Phosphoglycerate Kinase, EC 2.7.2.3
   3-Phospho-D-glycerate + ATP <=> 3-Phospho-D-glyceroyl phosphate + ADP  (cytosol)
   Genes: 1221256.3.2265_30.peg

18. Fructose-Bisphosphatase, EC 3.1.3.11
   D-Fructose 1,6-bisphosphate + H2O => D-Fructose 6-phosphate + phosphate  (cytosol)
   Genes: 1221256.3.1115_8.peg

19. beta-D-Glucose 6-phosphate ketol-isomerase, EC 5.3.1.9
   beta-D-glucose 6-phosphate <=> D-Fructose 6-phosphate  (cytosol)
   Genes: B752_RS0107630

20. Glucose-6-Phosphate Isomerase, EC 5.3.1.9
   D-Glucose 6-phosphate <=> D-Fructose 6-phosphate  (cytosol)
   Genes: 1221256.3.1452_27.peg

21. Phosphoenolpyruvate Carboxykinase (GTP), EC 4.1.1.32
   GTP + Oxaloacetate => CO2 + GDP + Phosphoenolpyruvate  (cytosol)
   Genes: 1221256.3.967_21.peg

22. Phosphofructokinase, EC 2.7.1.11
   ATP + D-Tagatose 6-phosphate => ADP + H+ + D-Tagatose 1,6-biphosphate  (cytosol)
   Genes: unknown gene and B752_RS0100320

23. Phosphoglycerate Mutase, EC 5.4.2.1, 5.4.2.11, 5.4.2.12
   D-Glycerate 2-phosphate <=> 3-Phospho-D-glycerate  (cytosol)
   Genes: 1221256.3.1068_34.peg

24. Phosphoglucomutase, EC 5.4.2.2, 5.4.2.5, 5.4.2.8
   D-Glucose 1-phosphate <=> D-Glucose 6-phosphate  (cytosol)
   Genes: B752_RS0108585

25. alpha-D-Glucose 6-phosphate ketol-isomerase, EC 5.3.1.9
   D-Glucose 6-phosphate <=> beta-D-glucose 6-phosphate  (cytosol)
   Genes: B752_RS0107630

Genes: B752_RS0116450, B752_RS0112780, B752_RS0120130, B752_RS0106940, B752_RS0118490, B752_RS0103725, B752_RS0112050, B752_RS0106500, B752_RS0118505, B752_RS0102530, B752_RS0101190, B752_RS0118075, B752_RS0106740, B752_RS0108165, 1221256.3.1044_3.peg, 1221256.3.2263_5.peg, 1221256.3.1115_8.peg, B752_RS0100320, B752_RS0107630, 1221256.3.251_13.peg, 1221256.3.904_11.peg, 1221256.3.1176_15.peg, B752_RS0107605, B752_RS0115145, B752_RS0110775, B752_RS0105445, B752_RS0111960, B752_RS0110770, 1221256.3.967_21.peg, 1221256.3.1452_27.peg, 1221256.3.2265_30.peg, 1221256.3.1068_34.peg, B752_RS0108585, B752_RS0110375, B752_RS0106510, 1221256.3.1732_45.peg

Subsystem: Glycolysis/gluconeogenesis